Taurine and hypotaurine metabolism in Sanguibacter keddieii (strain ATCC 51767 / DSM 10542 / NCFB 3025 / ST-74)
Subsystem of Path2Models BMID000000141078, a genome-scale metabolic model of Sanguibacter keddieii (strain ATCC 51767 / DSM 10542 / NCFB 3025 / ST-74). It holds 5 reactions and 12 genes.
The model assigns no subsystems; reactions are grouped by the KEGG pathway of their KEGG reaction, so a group may be only a fragment of its pathway. Arrows are two-way because the pipeline did not curate directions.

1. L-Alanine:NAD+ oxidoreductase (deaminating) (MNXR621_i), EC 1.4.1.1
   H2O + L-alanine zwitterion + NAD(+) <-> H(+) + NADH(2-) + NH4(+) + pyruvate  (intracellular)
   Genes: Sked_21050 or MetaCyc_GHD3_2726_MONOMER or MetaCyc_GHD3_2101_MONOMER

2. L-glutamate:NAD+ oxidoreductase (deaminating) (MNXR32818_i), EC 1.4.1.2, 1.4.1.3, 1.4.1.4
   H2O + NAD(+) + L-glutamate <-> H(+) + NADH(2-) + NH4(+) + 2-oxoglutarate  (intracellular)
   Genes: Sked_08360 or Sked_34200 or Sked_20700 or Sked_20710

3. taurine:2-oxoglutarate aminotransferase (MNXR33690_i), EC 2.6.1.55
   2-oxoglutarate + taurine <-> sulfoacetaldehyde + L-glutamate  (intracellular)
   Genes: Sked_24140

4. acetyl-CoA:phosphate acetyltransferase (MNXR4502_i), EC 2.3.1.8
   CoA + acetyl phosphate(2-) <-> acetyl-CoA(4-) + phosphate  (intracellular)
   Genes: Sked_28500 or MetaCyc_GHD3_2845_MONOMER

5. ATP:acetate phosphotransferase (MNXR390_i), EC 2.7.2.1, 2.7.2.15
   acetyl phosphate(2-) + ADP <-> acetate + ATP  (intracellular)
   Genes: Sked_28510 or MetaCyc_GHD3_2846_MONOMER

Genes: Sked_21050, MetaCyc_GHD3_2726_MONOMER, MetaCyc_GHD3_2101_MONOMER, Sked_08360, Sked_34200, Sked_20700, Sked_20710, Sked_28500, MetaCyc_GHD3_2845_MONOMER, Sked_28510, MetaCyc_GHD3_2846_MONOMER, Sked_24140